Organism: Homo sapiens
Category: Metabolite Pathway / Metabolic

## Reactions and transport
1. NADH + Dihydroxyacetone phosphate + Hydrogen Ion => NAD + Glycerol 3-phosphate; catalyst: Glycerol-3-phosphate dehydrogenase [NAD(+)], cytoplasmic (GPD1)
2. Gondoyl-CoA + Glycerol 3-phosphate => Coenzyme A + LPA(20:1(11Z)/0:0); catalyst: Glycerol-3-phosphate acyltransferase 1, mitochondrial (GPAM)
3. LPA(20:1(11Z)/0:0) + Eicosadienoyl-CoA => Coenzyme A + PA(20:1(11Z)/20:2(11Z,14Z)); catalyst: 1-acyl-sn-glycerol-3-phosphate acyltransferase alpha (AGPAT1)
4. Water + PA(20:1(11Z)/20:2(11Z,14Z)) => DG(20:1(11Z)/20:2(11Z,14Z)/0:0) + Phosphate; catalyst: Phosphatidate phosphatase LPIN1 (LPIN1)
5. DG(20:1(11Z)/20:2(11Z,14Z)/0:0) + Gondoyl-CoA => Coenzyme A + TG(20:1(11Z)/20:2(11Z,14Z)/20:1(11Z)); catalyst: Diacylglycerol O-acyltransferase 1 (DGAT1)

## Linked pathways
Glycolysis via Dihydroxyacetone phosphate

## Proteins
Glycerol-3-phosphate acyltransferase 1, mitochondrial (GPAM, Q9HCL2); Glycerol-3-phosphate dehydrogenase [NAD(+)], cytoplasmic (GPD1, P21695); 1-acyl-sn-glycerol-3-phosphate acyltransferase alpha (AGPAT1, Q99943); Diacylglycerol O-acyltransferase 1 (DGAT1, O75907); Phosphatidate phosphatase LPIN1 (LPIN1, Q14693)

## Metabolites
Coenzyme A; DG(20:1(11Z)/20:2(11Z,14Z)/0:0); Dihydroxyacetone phosphate; Eicosadienoyl-CoA; Glycerol 3-phosphate; Gondoyl-CoA; Hydrogen Ion; LPA(20:1(11Z)/0:0); NAD; NADH; PA(20:1(11Z)/20:2(11Z,14Z)); Phosphate; TG(20:1(11Z)/20:2(11Z,14Z)/20:1(11Z)); Water

## Description
A triglyceride (TG, triacylglycerol, TAG, or triacylglyceride) is an ester derived from glycerol and three fatty acids. Triglycerides are the main constituents of body fat in humans and other animals, as well as vegetable fat. They are also present in the blood to enable the bidirectional transference of adipose fat and blood glucose from the liver, and are a major component of human skin oils. (Wikipedia) De novo biosynthesis of triglycerides is also known as the phosphatidic acid pathway, and it is mainly associated with the liver and adipose tissue. All membrane-localized enzymes are coloured dark green in the image. First, dihydroxyacetone phosphate (or glycerone phosphate) from glycolysis is used by the cytosolic enzyme glycerol-3-phosphate dehydrogenase [NAD(+)] to synthesize sn-glycerol 3-phosphate. Second, the mitochondrial outer membrane enzyme glycerol-3-phosphate acyltransferase esterifies an acyl-group to the sn-1 position of sn-glycerol 3-phosphate to form 1-acyl-sn-glycerol 3-phosphate (lysophosphatidic acid or LPA). The next three steps are localized to the endoplasmic reticulum membrane. The enzyme 1-acyl-sn-glycerol-3-phosphate acyltransferase converts LPA into phosphatidic acid (1,2-diacyl-sn-glycerol 3-phosphate) by esterifying an acyl-group to the sn-2 position of the glycerol backbone. Next, magnesium-dependent phosphatidate phosphatase catalyzes the conversion of phosphatidic acid into diacylglycerol. Last, the enzyme diacylglycerol O-acyltransferase synthesizes triacylglycerol from diacylglycerol and a fatty acyl-CoA.

## References
PMID 18238778, PMID 21873652, PMID 16214399, PMID 8944226, PMID 24549054, PMID 7772607, PMID 14702039, PMID 17974005

Pathway: De Novo Triacylglycerol Biosynthesis TG(20:1(11Z)/20:2(11Z,14Z)/20:1(11Z)) (SMP0034450, PW035352)